One subsystem of Path2Models BMID000000140235, a genome-scale metabolic model of Bdellovibrio bacteriovorus (strain ATCC 15356 / DSM 50701 / NCIB 9529 / HD100): 2 reactions and 1 gene.
The model assigns no subsystems; reactions are grouped by the KEGG pathway of their KEGG reaction, so a group may be only a fragment of its pathway. Arrows are two-way because the pipeline did not curate directions.

reaction | equation | compartment | EC | gene rule | PMID
2,5-dioxopentanoate:NADP+ 5-oxidoreductase | H2O + NADP(+) + 2,5-dioxopentanoate <-> 2 H(+) + 2-oxoglutarate + NADPH | intracellular | 1.2.1.-, 1.2.1.26, 1.2.1.3 | BD_RS10365 [Bd2266] | -
D-Glucuronolactone:NAD+ oxidoreductase | 3 H(+) + NADH(2-) + D-glucarate <-> D-glucurono-6,3-lactone + 2 H2O + NAD(+) | intracellular | 1.2.1.3 | BD_RS10365 [Bd2266] | -

Subsystem: Ascorbate and aldarate metabolism